Porphyrin metabolism in an organism or community that the file does not name
Subsystem of S. cerevisiae genome-scale model (desmondlun/MOST), a genome-scale metabolic model of an organism or community that the file does not name. It holds 9 reactions.

reaction | equation | compartment | EC | gene rule | PMID
HEM1: 5-aminolevulinate synthase, mitochondrial | glycine + succinyl-CoA → 5-aminolevulinate + CO2 + coenzyme A | mitochondria | 2.3.1.37 | - | -
HEM2: Porphobilinogen synthase | 2 5-aminolevulinate → porphobilinogen | cytosol | 4.2.1.24 | - | -
HEM3: Porphobilinogen deaminase | 4 porphobilinogen → hydroxymethylbilane + 4 NH3 | cytosol | 2.5.1.61 | - | -
HEM4: Uroporphyrinogen-III synthase | hydroxymethylbilane → uroporphyrinogen III | cytosol | 4.2.1.75 | - | -
HEM12: Uroporphyrinogen decarboxylase | uroporphyrinogen III → 4 CO2 + coproporphyrinogen | cytosol | 4.1.1.37 | - | -
HEM13: Coproporphyrinogen III oxidase | coproporphyrinogen + oxygen → 2 CO2 + protoporphyrinogen | cytosol | 1.3.3.3 | - | -
MET1: Uroporphyrinogen-III C-methyltransferase | S-adenosyl-L-methionine + uroporphyrinogen III → S-adenosyl-L-homocysteine + sirohydrochlorin | cytosol | 2.1.1.107 | - | -
HEM14: Protoporphyrinogen oxidase | oxygen [cytosol] + protoporphyrinogen [mitochondria] → protoporphyrin [mitochondria] | several | 1.3.3.4 | - | -
HEM15: Ferrochelatase, mitochondrial | protoporphyrin → heme | mitochondria | 4.99.1.1 | - | -